Tyrosine metabolism in Escherichia coli PA14
Subsystem of AGORA2 Escherichia coli PA14, a genome-scale metabolic model of Escherichia coli PA14, version 2.01. It holds 5 reactions and 6 genes.

1. Arogenate dehydrogenase (NAD+), EC 1.3.1.43
   L-Arogenate + NAD+ <=> CO2 + NADH + L-tyrosine  (cytosol)
   Genes: 1005495.3.3445_10_23.peg

2. 2-iminoacetate synthase
   S-Adenosyl-L-methionine + NADPH + L-tyrosine <=> 5-Deoxyadenosine + H+ + Iminoglycine + L-methionine + NADP+ + p-Cresol  (cytosol)
   Genes: 1005495.3.4921.peg

3. Tyrosine Transaminase, EC 2.6.1.1, 2.6.1.5, 2.6.1.57, 2.6.1.9
   2-Oxoglutarate + L-tyrosine <=> 3-(4-hydroxyphenyl)pyruvate + L-glutamate  (cytosol)
   Genes: 1005495.3.1173_16_21.peg or 1005495.3.1173_16_21.peg or 1005495.3.2738_20.peg or 1005495.3.4992_16.peg

4. prephenate dehydrogenase, EC 1.3.1.12
   NAD+ + Prephenate => 3-(4-hydroxyphenyl)pyruvate + CO2 + NADH  (cytosol)
   Genes: 1005495.3.3445_10_23.peg

5. PrephenateNADP+ oxidoreductase(decarboxylating), EC 1.3.1.13
   NADP+ + Prephenate => 3-(4-hydroxyphenyl)pyruvate + CO2 + NADPH  (cytosol)
   Genes: ECPA14_RS19415